One subsystem of AGORA2 Streptococcus pneumoniae GA47283, a genome-scale metabolic model of Streptococcus pneumoniae GA47283, version 2.01: 7 reactions and 7 genes.

- dCMP + H2O + H+ ⇌ dUMP + Ammonium in the cytosol. DCMP Deaminase (EC 3.5.4.12), encoded by SPAR91_RS0102910.
- Deoxycytidine + H2O + H+ → Deoxyuridine + Ammonium in the cytosol. Deoxycytidine Deaminase (EC 3.5.4.5), encoded by SPAR91_RS07860.
- (S)-dihydroorotate + NAD+ → H+ + NADH + Orotate in the cytosol. NAD dependent dihydoorotic acid dehydrogenase, encoded by 760832.3.978_10.peg or 760832.3.979_11.peg.
- dUTP + H2O → dUMP + H+ + Diphosphate in the cytosol. DUTP Diphosphatase (EC 3.6.1.-, 3.6.1.23, 3.6.1.9), encoded by SPAR91_RS04100.
- Cytidine + H2O + H+ → Ammonium + Uridine in the cytosol. Cytidine Deaminase (EC 3.5.4.5), encoded by SPAR91_RS07860.
- phosphate + Uridine ⇌ alpha-D-Ribose 1-phosphate + uracil in the cytosol. Pyrimidine-Nucleoside Phosphorylase (Uracil) (EC 2.4.2.2, 2.4.2.3), encoded by SPAR91_RS07850 or SPAR91_RS04340.
- cytosine + alpha-D-Ribose 1-phosphate ⇌ Cytidine + phosphate in the cytosol. pyrimidine nucleoside phosphorylase cytosine (EC 2.4.2.2), encoded by SPAR91_RS07850.

Genes: SPAR91_RS07860, SPAR91_RS0102910, 760832.3.978_10.peg, 760832.3.979_11.peg, SPAR91_RS04100, SPAR91_RS07850, SPAR91_RS04340

Subsystem: Pyrimidine catabolism